One subsystem of iMsOB3b (ensakz/gem_methylosinus_trichosporium), a genome-scale metabolic model of an organism or community that the file does not name: 18 reactions and 21 genes.
The model file names no subsystems; reactions are grouped by the subsystem or pathway that their identifiers have in BiGG, VMH, KEGG or MetaCyc, so a group may be only a fragment of its pathway.

reaction | equation | compartment | EC | gene rule | PMID
arginyl tRNA synthetase | L_arginine + ATP + tRNA Arg → AMP + L arginyl tRNA Arg + diphosphate | cytoplasm | 6.1.1.19 | CQW49_RS06220 [CQW49_06210] | -
leucine tRNA synthetase | ATP + L_leucine + tRNA Leu → AMP + L leucyl tRNA Leu + diphosphate | cytoplasm | 6.1.1.4 | CQW49_RS10965 [CQW49_10935] | -
alanyl tRNA synthetase | L_alanine + ATP + tRNA Ala → L alanyl tRNA Ala + AMP + diphosphate | cytoplasm | 6.1.1.7 | CQW49_RS11135 [CQW49_11105] | -
phenylalanine tRNA synthetase | ATP + L_phenylalanine + tRNA Phe → AMP + L phenylalanyl tRNA Phe + diphosphate | cytoplasm | 6.1.1.20 | CQW49_RS15785 [CQW49_15750] and CQW49_RS15795 [CQW49_15760] | -
lysyl tRNA synthetase | ATP + L_lysine + tRNA Lys → AMP + L lysyl tRNA Lys + diphosphate | cytoplasm | 6.1.1.6 | META1_3184 | -
tryptophanyl tRNA synthetase | ATP + tRNA Trp + L_tryptophan → AMP + diphosphate + L tryptophyl tRNA Trp | cytoplasm | 6.1.1.2 | CQW49_RS04345 [CQW49_04340] | -
cysteine tRNA synthetase | ATP + L_cysteine + tRNA Cys → AMP + L cysteinyl tRNA Cys + diphosphate | cytoplasm | 6.1.1.15, 6.1.1.16 | CQW49_RS16455 [CQW49_16420] | -
valine tRNA synthetase | ATP + L_valine → AMP + diphosphate + L valyl tRNA Val | cytoplasm | 6.1.1.9 | CQW49_RS08640 [CQW49_08630] | -
threonine tRNA synthetase | ATP + L_threonine + tRNA Thr → AMP + diphosphate + L threonyl tRNA Thr | cytoplasm | 6.1.1.3 | CQW49_RS16010 [CQW49_15975] | -
glycine tRNA synthetase | ATP + glycine + tRNA Gly → AMP + glycyl tRNA Gly + diphosphate | cytoplasm | 6.1.1.14 | CQW49_RS10595 [CQW49_10565] and CQW49_RS21020 [CQW49_20945] | -
isoleucine tRNA synthetase | ATP + L_isoleucine + tRNA Ile → AMP + L isoleucyl tRNA Ile + diphosphate | cytoplasm | 6.1.1.5 | CQW49_RS20490 [CQW49_20420] | -
methionyl tRNA synthetase | ATP + L_methionine + tRNA Met → AMP + L methionyl tRNA Met + diphosphate | cytoplasm | 6.1.1.10 | META1_4578 | -
10 formyltetrahydrofolate L methionyl tRNA fMet  N formyltransferase | 10_formyltetrahydrofolate + L methionyl tRNA Met ⇌ N formylmethionyl tRNA fMet + H + tetrahydrofolate | cytoplasm | 2.1.2.9 | CQW49_RS19195 [CQW49_19135] | -
aspartate tRNA synthetase | L_aspartate + ATP + tRNA Asp → AMP + L aspartyl tRNA Asp + diphosphate | cytoplasm | 6.1.1.12, 6.1.1.23 | CQW49_RS19850 [CQW49_19795] | -
tyrosine tRNA synthetase | ATP + tRNA Tyr + L_tyrosine → AMP + diphosphate + L tyrosyl tRNA Tyr | cytoplasm | 6.1.1.1 | CQW49_RS02260 [CQW49_02255] | -
histidyl tRNA synthetase | ATP + L_histidine + tRNA His → AMP + L histidyl tRNA His + diphosphate | cytoplasm | 6.1.1.21 | CQW49_RS13080 [CQW49_13045] or CQW49_RS02685 [CQW49_02675] | -
serine tRNA synthetase | ATP + L_serine + tRNA Ser → AMP + diphosphate + L seryl tRNA Ser | cytoplasm | 6.1.1.11 | CQW49_RS02200 [CQW49_02195] | -
proline tRNA ligase | ATP + L_proline + tRNA Pro → AMP + diphosphate + L prolyl tRNA Pro | cytoplasm | 6.1.1.15 | CQW49_RS16685 [CQW49_16645] | -

Genes: CQW49_RS06220, CQW49_RS10965, CQW49_RS11135, CQW49_RS15785, CQW49_RS15795, META1_3184, CQW49_RS04345, CQW49_RS16455, CQW49_RS08640, CQW49_RS16010, CQW49_RS10595, CQW49_RS21020, CQW49_RS20490, META1_4578, CQW49_RS19195, CQW49_RS19850, CQW49_RS02260, CQW49_RS13080, CQW49_RS02685, CQW49_RS02200, CQW49_RS16685

Subsystem: tRNA charging